ubiquinol-8 biosynthesis (eukaryotic) in Clostridium sp. CAG:62
Subsystem of 1262828.0 (lanl/friendlyNets), a genome-scale metabolic model of Clostridium sp. CAG:62. It holds 3 reactions.
The model file names no subsystems; reactions are grouped by the subsystem or pathway that their identifiers have in BiGG, VMH, KEGG or MetaCyc, so a group may be only a fragment of its pathway.

- NADPH + O2 + H+ + 3-Octaprenyl-4-hydroxybenzoate => 3,4-dihydroxy-5-all-trans-octaprenylbenzoate + H2O + NADP in the cytosol. RXN-9277 (EC 1.14.13.-), no gene assigned.
- S-Adenosyl-L-methionine + 3,4-dihydroxy-5-all-trans-octaprenylbenzoate => S-Adenosyl-homocysteine + H+ + 3-(3,7,11,15,19,23-octamethyltetracosa-2,6,10,14,18,22-hexaenyl) -4-hydroxy-5-methoxy-benzoic acid in the cytosol. 3-octaprenyl-4,5-dihydroxybenzoate methyltransferase (EC 2.1.1.114), no gene assigned.
- 3-(3,7,11,15,19,23-octamethyltetracosa-2,6,10,14,18,22-hexaenyl) -4-hydroxy-5-methoxy-benzoic acid + H+ => CO2 + 2-Octaprenyl-6-methoxyphenol in the cytosol. RXN-9283 (EC 4.1.1.-), no gene assigned.